Shewanella_baltica_A7_bc53__testmultiplegenomes_RAST_fbamodel_SEED_model (TheMEMOLab/SalmonMicrobialGenomeAtlas_SMGA): Porphyrin and chlorophyll metabolism
Organism: Shewanella baltica
25 reactions and 22 genes.
The model file names no subsystems; reactions are grouped by the subsystem or pathway that their identifiers have in BiGG, VMH, KEGG or MetaCyc, so a group may be only a fragment of its pathway.

reaction | equation | compartment | EC | gene rule | PMID
rxn03384_c0: Uroporphyrinogen I carboxy-lyase | 4 H+ + UroporphyrinogenI -> 4 CO2 + CoproporphyrinogenI | cytosol_0 | 4.1.1.37 | Shewanella_baltica_A7_bc53__testmultiplegenomes.RAST.CDS.465 | -
rxn03535_c0: ATP:cob(I)yrinic acid-a,c-diamide Cobeta-adenosyltransferase | ATP + H+ + Cob(I)yrinate diamide -> Triphosphate + Adenosyl cobyrinate diamide | cytosol_0 | 2.5.1.17 | Shewanella_baltica_A7_bc53__testmultiplegenomes.RAST.CDS.3814 | -
rxn03540_c0: adenosylcobyric acid synthase (glutamine-hydrolysing) | 4 H2O + 4 ATP + 4 L-Glutamine + Adenosyl cobyrinate diamide -> 4 ADP + 4 Phosphate + 4 L-Glutamate + 4 H+ + Adenosylcobyric acid | cytosol_0 | 6.3.5.10 | Shewanella_baltica_A7_bc53__testmultiplegenomes.RAST.CDS.3815 | -
rxn04384_c0: adenosylcobyric acid:(R)-1-aminopropan-2-yl phosphate ligase | ATP + (R)-1-Aminopropan-2-yl phosphate + Adenosylcobyric acid -> ADP + Phosphate + H+ + Adenosyl cobinamide phosphate | cytosol_0 | 6.3.1.10 | Shewanella_baltica_A7_bc53__testmultiplegenomes.RAST.CDS.3531 | -
rxn03537_c0: Adenosyl cobinamide phosphate guanyltransferase | GTP + Adenosyl cobinamide phosphate -> PPi + H+ + Adenosylcobinamide-GDP | cytosol_0 | 2.7.7.62 | Shewanella_baltica_A7_bc53__testmultiplegenomes.RAST.CDS.3816 | -
rxn03538_c0: Adenosylcobalamin 5'-phosphate synthase | alpha-Ribazole + Adenosylcobinamide-GDP <-> H+ + GMP + Calomide | cytosol_0 | 2.7.8.26 | Shewanella_baltica_A7_bc53__testmultiplegenomes.RAST.CDS.3817 | -
rxn05054_c0: adenosylcobyric acid:(R)-1-aminopropan-2-ol ligase (ADP-forming) | ATP + 1-Aminopropan-2-ol + Adenosylcobyric acid -> ADP + Phosphate + H+ + Adenosyl cobinamide | cytosol_0 | 6.3.1.10 | Shewanella_baltica_A7_bc53__testmultiplegenomes.RAST.CDS.3531 | -
rxn03536_c0: Adenosyl cobinamide kinase | ATP + Adenosyl cobinamide -> ADP + H+ + Adenosyl cobinamide phosphate | cytosol_0 | 2.7.1.156 | Shewanella_baltica_A7_bc53__testmultiplegenomes.RAST.CDS.3816 | -
rxn04413_c0: rxn04413 | GTP + Adenosyl cobinamide -> GDP + H+ + Adenosyl cobinamide phosphate | cytosol_0 | 2.7.1.156 | Shewanella_baltica_A7_bc53__testmultiplegenomes.RAST.CDS.3816 | -
rxn00029_c0: 5 aminolevulinate hydro lyase adding 5 aminolevulinate and cyclizing porphobilinogen forming | 2 5-Aminolevulinate -> 2 H2O + H+ + Porphobilinogen | cytosol_0 | 4.2.1.24 | Shewanella_baltica_A7_bc53__testmultiplegenomes.RAST.CDS.2844 or Shewanella_baltica_A7_bc53__testmultiplegenomes.RAST.CDS.4390 | -
rxn00060_c0: porphobilinogen 4 2 carboxyethyl 3 carboxymethylpyrrol 2 ylmethyltransferase hydrolysing | H2O + 4 Porphobilinogen -> 4 NH3 + Hydroxymethylbilane | cytosol_0 | 2.5.1.61, 4.3.1.8 | Shewanella_baltica_A7_bc53__testmultiplegenomes.RAST.CDS.4444 | -
rxn02264_c0: Hydroxymethylbilane hydro-lyase(cyclizing) | Hydroxymethylbilane <-> H2O + UroporphyrinogenIII | cytosol_0 | 4.2.1.75 | Shewanella_baltica_A7_bc53__testmultiplegenomes.RAST.CDS.4445 | -
rxn02288_c0: Uroporphyrinogen-III carboxy-lyase | 4 H+ + UroporphyrinogenIII -> 4 CO2 + CoproporphyrinogenIII | cytosol_0 | 4.1.1.37 | Shewanella_baltica_A7_bc53__testmultiplegenomes.RAST.CDS.465 | -
rxn04704_c0: coproporphyrinogen III S adenosyl L methionine oxidoreductasedecarboxylating | 2 S-Adenosyl-L-methionine + CoproporphyrinogenIII -> 2 CO2 + 2 L-Methionine + ProtoporphyrinogenIX + 2 5'-Deoxyadenosine | cytosol_0 | 1.3.98.3, 1.3.99.22 | Shewanella_baltica_A7_bc53__testmultiplegenomes.RAST.CDS.4868 | -
rxn02303_c0: Coproporphyrinogen:oxygen oxidoreductase(decarboxylating) | O2 + 2 H+ + CoproporphyrinogenIII -> 2 H2O + 2 CO2 + ProtoporphyrinogenIX | cytosol_0 | 1.3.3.3 | Shewanella_baltica_A7_bc53__testmultiplegenomes.RAST.CDS.42 | -
rxn02774_c0: S-Adenosyl-L-methionine:uroporphyrin-III C-methyltransferase | NAD + Precorrin 2 <-> NADH + 2 H+ + Sirohydrochlorin | cytosol_0 | 1.3.1.76 | Shewanella_baltica_A7_bc53__testmultiplegenomes.RAST.CDS.1738 | -
rxn02056_c0: S-Adenosyl-L-methionine:uroporphyrin-III C-methyltransferase | 2 H+ + Siroheme <-> Sirohydrochlorin + Fe2+ | cytosol_0 | 4.99.1.4 | Shewanella_baltica_A7_bc53__testmultiplegenomes.RAST.CDS.1738 | -
rxn00224_c0: protoheme ferro lyase protoporphyrin forming | Protoporphyrin + Fe2+ <-> Heme + 2 H+ | cytosol_0 | 4.99.1.1 | Shewanella_baltica_A7_bc53__testmultiplegenomes.RAST.CDS.3383 or Shewanella_baltica_A7_bc53__testmultiplegenomes.RAST.CDS.2000 | -
rxn05120_c0: protoheme IX farnesyltransferase | H2O + Heme + Farnesyldiphosphate -> PPi + H+ + hemeO | cytosol_0 | 2.5.1.- | Shewanella_baltica_A7_bc53__testmultiplegenomes.RAST.CDS.4742 or Shewanella_baltica_A7_bc53__testmultiplegenomes.RAST.CDS.4678 | -
rxn00056_c0: Fe(II):oxygen oxidoreductase | O2 + 4 H+ + 4 Fe2+ -> 2 H2O + 4 fe3 | cytosol_0 | 1.16.3.1 | Shewanella_baltica_A7_bc53__testmultiplegenomes.RAST.CDS.1018 or Shewanella_baltica_A7_bc53__testmultiplegenomes.RAST.CDS.1017 | -
rxn01629_c0: (S)-4-Amino-5-oxopentanoate 4,5-aminomutase | 5-Aminolevulinate <-> L-Glutamate1-semialdehyde | cytosol_0 | 5.4.3.8 | Shewanella_baltica_A7_bc53__testmultiplegenomes.RAST.CDS.3549 | -
rxn05029_c0: ATP:cobinamide Cobeta-adenosyltransferase | ATP + H+ + Cobinamide -> Triphosphate + Adenosyl cobinamide | cytosol_0 | 2.5.1.17 | Shewanella_baltica_A7_bc53__testmultiplegenomes.RAST.CDS.3814 or Shewanella_baltica_A7_bc53__testmultiplegenomes.RAST.CDS.3814 | -
rxn01084_c0: ATP:cob(I)alamin Co-beta-adenosyltransferase | ATP + Cbl -> Calomide + Triphosphate | cytosol_0 | 2.5.1.17 | Shewanella_baltica_A7_bc53__testmultiplegenomes.RAST.CDS.3814 | -
rxn02897_c0: Nicotinate nucleotide dimethylbenzimidazole phospho D ribosyltransferase | Nicotinate ribonucleotide + Dimethylbenzimidazole <-> H+ + Niacin + alpha-Ribazole 5'-phosphate | cytosol_0 | 2.4.2.21 | Shewanella_baltica_A7_bc53__testmultiplegenomes.RAST.CDS.3818 | -
rxn03150_c0: alpha-ribazole 5-phosphate phosphatase | H2O + alpha-Ribazole 5'-phosphate -> Phosphate + alpha-Ribazole | cytosol_0 | 3.1.3.73 | Shewanella_baltica_A7_bc53__testmultiplegenomes.RAST.CDS.3821 | -

Genes: Shewanella_baltica_A7_bc53__testmultiplegenomes.RAST.CDS.3383, Shewanella_baltica_A7_bc53__testmultiplegenomes.RAST.CDS.2000, Shewanella_baltica_A7_bc53__testmultiplegenomes.RAST.CDS.465, Shewanella_baltica_A7_bc53__testmultiplegenomes.RAST.CDS.3531, Shewanella_baltica_A7_bc53__testmultiplegenomes.RAST.CDS.4444, Shewanella_baltica_A7_bc53__testmultiplegenomes.RAST.CDS.4445, Shewanella_baltica_A7_bc53__testmultiplegenomes.RAST.CDS.3814, Shewanella_baltica_A7_bc53__testmultiplegenomes.RAST.CDS.4742, Shewanella_baltica_A7_bc53__testmultiplegenomes.RAST.CDS.4678, Shewanella_baltica_A7_bc53__testmultiplegenomes.RAST.CDS.2844, Shewanella_baltica_A7_bc53__testmultiplegenomes.RAST.CDS.4390, Shewanella_baltica_A7_bc53__testmultiplegenomes.RAST.CDS.1738, Shewanella_baltica_A7_bc53__testmultiplegenomes.RAST.CDS.3816, Shewanella_baltica_A7_bc53__testmultiplegenomes.RAST.CDS.3549, Shewanella_baltica_A7_bc53__testmultiplegenomes.RAST.CDS.3815, Shewanella_baltica_A7_bc53__testmultiplegenomes.RAST.CDS.4868, Shewanella_baltica_A7_bc53__testmultiplegenomes.RAST.CDS.3821, Shewanella_baltica_A7_bc53__testmultiplegenomes.RAST.CDS.42, Shewanella_baltica_A7_bc53__testmultiplegenomes.RAST.CDS.3817, Shewanella_baltica_A7_bc53__testmultiplegenomes.RAST.CDS.1018, Shewanella_baltica_A7_bc53__testmultiplegenomes.RAST.CDS.1017, Shewanella_baltica_A7_bc53__testmultiplegenomes.RAST.CDS.3818